De Novo Triacylglycerol Biosynthesis TG(18:2(9Z,12Z)/18:4(6Z,9Z,12Z,15Z)/20:0) (SMP0090712, PW091732)

Organism: Rattus norvegicus
Category: Metabolic

Description:
A triglyceride (TG, triacylglycerol, TAG, or triacylglyceride) is an ester derived from glycerol and three fatty acids. Triglycerides are the main constituents of body fat in humans and other animals, as well as vegetable fat. They are also present in the blood to enable the bidirectional transference of adipose fat and blood glucose from the liver, and are a major component of human skin oils (Wikipedia). De novo biosynthesis of triglycerides is also known as the phosphatidic acid pathway, and it is mainly associated with the liver and adipose tissue. All membrane-localized enzymes are coloured dark green in the image. First, dihydroxyacetone phosphate (or glycerone phosphate) from glycolysis is used by the cytosolic enzyme glycerol-3-phosphate dehydrogenase [NAD(+)] to synthesize sn-glycerol 3-phosphate. Second, the mitochondrial outer membrane enzyme glycerol-3-phosphate acyltransferase esterifies an acyl-group to the sn-1 position of sn-glycerol 3-phosphate to form 1-acyl-sn-glycerol 3-phosphate (lysophosphatidic acid or LPA). The next three steps are localized to the endoplasmic reticulum membrane. The enzyme 1-acyl-sn-glycerol-3-phosphate acyltransferase converts LPA into phosphatidic acid (1,2-diacyl-sn-glycerol 3-phosphate) by esterifying an acyl-group to the sn-2 position of the glycerol backbone. Next, magnesium-dependent phosphatidate phosphatase catalyzes the conversion of phosphatidic acid into diacylglycerol. Last, the enzyme diacylglycerol O-acyltransferase synthesizes triacylglycerol from diacylglycerol and a fatty acyl-CoA.

Proteins:
Glycerol-3-phosphate dehydrogenase [NAD(+)] (Gpd1l, D3ZAP9); Glycerol-3-phosphate acyltransferase 2, mitochondrial (Gpat2, D3ZI76); 1-acylglycerol-3-phosphate O-acyltransferase 1; Lipin 2; Diacylglycerol O-acyltransferase 1 (Dgat1, Q9ERM3)

Metabolites:
Coenzyme A; DG(18:2(9Z,12Z)/18:4(6Z,9Z,12Z,15Z)/0:0); Dihydroxyacetone phosphate; Eicosanoyl-CoA; Glycerol 3-phosphate; Hydrogen Ion; LPA(18:2(9Z,12Z)/0:0); Linoleoyl-CoA; NAD; NADH; PA(18:2(9Z,12Z)/18:4(6Z,9Z,12Z,15Z)); Phosphate; Stearidonoyl-CoA; TG(18:2(9Z,12Z)/18:4(6Z,9Z,12Z,15Z)/20:0); Water

Reactions:
1. NADH + Dihydroxyacetone phosphate + Hydrogen Ion => NAD + Glycerol 3-phosphate; enzyme: Glycerol-3-phosphate dehydrogenase [NAD(+)], cytoplasmic (Gpd1l)
2. Linoleoyl-CoA + Glycerol 3-phosphate => Coenzyme A + LPA(18:2(9Z,12Z)/0:0); enzyme: Glycerol-3-phosphate acyltransferase 2, mitochondrial (Gpat2)
3. Transport: LPA(18:2(9Z,12Z)/0:0) [Mitochondrial Outer Membrane] => LPA(18:2(9Z,12Z)/0:0) [Endoplasmic Reticulum Membrane]
4. LPA(18:2(9Z,12Z)/0:0) + Stearidonoyl-CoA => Coenzyme A + PA(18:2(9Z,12Z)/18:4(6Z,9Z,12Z,15Z)); enzyme: 1-acylglycerol-3-phosphate O-acyltransferase 1
5. Water + PA(18:2(9Z,12Z)/18:4(6Z,9Z,12Z,15Z)) => DG(18:2(9Z,12Z)/18:4(6Z,9Z,12Z,15Z)/0:0) + Phosphate; enzyme: Lipin 2
6. Eicosanoyl-CoA + DG(18:2(9Z,12Z)/18:4(6Z,9Z,12Z,15Z)/0:0) => Coenzyme A + TG(18:2(9Z,12Z)/18:4(6Z,9Z,12Z,15Z)/20:0); enzyme: Diacylglycerol O-acyltransferase (Dgat1)

Linked pathways:
Glycolysis via Dihydroxyacetone phosphate